A KEGG organism pathway
Organism: Pseudomonas protegens CHA0 (Prokaryotes > Bacteria > other Gammaproteobacteria > Pseudomonas)
The steps and any description are KEGG's general ones. This genome's genes are matched to them by orthology.

[Reaction sequence 1]
Step 1: Sulfate => Adenylyl sulfate. ATP + Sulfate <=> Diphosphate + Adenylyl sulfate (R00529, EC 2.7.7.4). Catalysed by bifunctional enzyme CysN/CysC: cysNC (PFLCHA0_c09510); sulfate adenylyltransferase subunit 2: cysD (PFLCHA0_c09500).
Step 2: Adenylyl sulfate => 3'-Phosphoadenylyl sulfate. ATP + Adenylyl sulfate <=> ADP + 3'-Phosphoadenylyl sulfate (R00509, EC 2.7.1.25). Catalysed by adenylylsulfate kinase: nodQ (PFLCHA0_c05380); bifunctional enzyme CysN/CysC: cysNC.
Step 3: 3'-Phosphoadenylyl sulfate => Sulfite. Thioredoxin + 3'-Phosphoadenylyl sulfate <=> Thioredoxin disulfide + Sulfite + Adenosine 3',5'-bisphosphate (R02021, EC 1.8.4.8). Catalysed by phosphoadenosine phosphosulfate reductase: cysH (PFLCHA0_c18850).
Step 4: Sulfite => Hydrogen sulfide. Hydrogen sulfide + 3 NADP+ + 3 H2O <=> Sulfite + 3 NADPH + 3 H+ (R00858, EC 1.8.1.2). Catalysed by sulfite reductase (NADPH) flavoprotein alpha-component: cysJ (PFLCHA0_c08770); sulfite reductase (NADPH) hemoprotein beta-component: sir11 (PFLCHA0_c28920), sir12 (PFLCHA0_c37080).

[Further reactions]
  Thiosulfate => Tetrathionate. 2 Thiosulfate + 2 Ferricytochrome c <=> Tetrathionate + 2 Ferrocytochrome c (R00029, EC 1.8.2.2). Catalysed by thiosulfate dehydrogenase: PFLCHA0_c34330, adhB2 (PFLCHA0_c49800).
  Thiosulfate => Sulfate. Thiosulfate + 5 H2O + 8 Ferricytochrome c <=> 2 Sulfate + 8 Ferrocytochrome c + 10 H+ (R10151). Catalysed by sulfur-oxidizing protein SoxY: PFLCHA0_c22800.

This pathway is Sulfur cycle - Pseudomonas protegens CHA0.
KEGG pathway pprc01320
Class: Pathway map

[Modules complete in this genome]
  Cysteine biosynthesis, serine => cysteine (M00021)
  Assimilatory sulfate reduction, sulfate => H2S (M00176)
